Model Exported from COBRA Toolbox (hongzhonglu/yeast_GEM_multi_omics_analysis): genome-scale metabolic model of Saccharomyces cerevisiae S288C
File BY4741_Stressed_1784042160_C50_BY6.xml in the GitHub repository hongzhonglu/yeast_GEM_multi_omics_analysis.

The model has 2846 reactions, 2259 metabolites and 779 genes. Metabolites by compartment: cytoplasm 2259.

Subsystems (reactions, genes):
- Glycerophospholipid metabolism: 344, 24
- Exchange reaction: 273, 0
- Transport [c, e]: 195, 87
- SLIME reaction: 188, 0
- Glycerolipid metabolism: 147, 21
- Inositol phosphate metabolism: 142, 14
- Transport [c, m]: 113, 24
- Sphingoglycolipid metabolism: 81, 3
- Transport [erm, lp]: 78, 0
- Transport [c, erm]: 72, 3
- Purine metabolism: 56, 34
- Pyrimidine metabolism: 50, 24
- Transport [c, n]: 49, 0
- Transport [ce, erm]: 44, 0
- Transport [c, v]: 40, 14
- Transport [er, g]: 40, 0
- Transport [erm, vm]: 40, 0
- Transport [c, lp]: 34, 0
- Steroid biosynthesis: 31, 17
- Transport [c, ce]: 31, 8
- Fatty acid ester pathway: 31, 24
- Transport [erm, mm]: 30, 0
- Transport [c, er]: 28, 4
- Transport [c, p]: 26, 0
- Glycolysis / gluconeogenesis: 25, 40
- Glycine, serine and threonine metabolism: 25, 21
- Transport [erm, gm]: 24, 0
- tRNA metabolism: 23, 25
- Cysteine and methionine metabolism: 20, 21
- Valine, leucine and isoleucine metabolism: 20, 10
- Arginine and proline metabolism: 19, 11
- Phenylalanine, tyrosine and tryptophan biosynthesis: 18, 13
- Fatty acid biosynthesis: 18, 10
- Citrate cycle (TCA cycle): 18, 24
- Starch and sucrose metabolism: 16, 26
- Complex alcohol metabolism: 16, 13
- Transport [c, g]: 16, 4
- Glutathione metabolism: 15, 21
- Biosynthesis of unsaturated fatty acids: 15, 5
- Transport [c, mm]: 15, 1
- Alanine, aspartate and glutamate metabolism: 13, 15
- Pentose phosphate pathway: 13, 19
- Thiamine metabolism: 13, 8
- Transport [c, vm]: 13, 0
- Riboflavin metabolism: 12, 13
- Sulfur metabolism: 12, 11
- Porphyrin and chlorophyll metabolism: 12, 20
- Pyruvate metabolism: 12, 15
- Dipeptidases: 12, 3
- Histidine metabolism: 11, 8
- Tryptophan metabolism: 11, 11
- Nicotinate and nicotinamide metabolism: 11, 14
- Pantothenate and coa biosynthesis: 10, 10
- Fructose and mannose metabolism: 10, 10
- Folate biosynthesis: 9, 7
- Arginine biosynthesis: 9, 8
- Sphingolipid metabolism: 9, 4
- Terpenoid backbone biosynthesis: 9, 9
- Growth: 9, 0
- Lysine metabolism: 8, 13
- One carbon pool by folate: 8, 5
- Tyrosine metabolism: 8, 5
- N-glycan biosynthesis: 8, 18
- Oxidative phosphorylation: 8, 52
- Glyoxylate and dicarboxylate metabolism: 8, 4
- Vitamin b6 metabolism: 8, 5
- Transport [erm, n]: 8, 0
- Transport [vm, gm]: 8, 0
- Transport [vm, ce]: 8, 0
- Pentose and glucuronate interconversions: 7, 3
- Alternate carbon metabolism: 7, 4
- Butanoate metabolism: 6, 5
- Nitrogen metabolism: 6, 2
- Transport [c, gm]: 6, 0
- Transport [m, mm]: 6, 3
- Ubiquinone and other terpenoid-quinone biosynthesis: 5, 3
- Phenylalanine metabolism: 5, 8
- Galactose metabolism: 5, 2
- Transport [p, m]: 5, 0
- Phosphatidylinositol signaling system: 4, 1
- Beta-alanine metabolism: 4, 3
- Amino sugar and nucleotide sugar metabolism: 4, 6
- Transport [erm, er]: 4, 0
- C5-branched dibasic acid metabolism: 3, 2
- Fatty acid degradation: 2, 1
- Cellular response to anaerobic conditions: 2, 1
- Glycosylphosphatidylinositol (gpi)-anchor biosynthesis: 2, 3
- Superoxide metabolism: 2, 2
- Taurine and hypotaurine metabolism: 2, 0
- Biotin metabolism: 1, 0
- Propanoate metabolism: 1, 0
- Transport [m, v]: 1, 2

Biomass reaction biomass pseudoreaction: 55.3 ATP + 55.3 H2O + lipid + protein + carbohydrate + RNA + DNA + cofactor + ion => 55.3 ADP + biomass + 55.3 H+ + 55.3 phosphate